Pyruvate metabolism in Escherichia coli 93 0055
Subsystem of AGORA2 Escherichia coli 93 0055, a genome-scale metabolic model of Escherichia coli 93 0055, version 2.01. It holds 34 reactions and 67 genes.

1. S-(2-Hydroxyacyl)glutathione hydrolase
   H2O + S-(2-Hydroxyacyl)glutathione <=> 2-Hydroxy carboxylate + Reduced glutathione  (cytosol)
   Genes: WP_000286494.1

2. Lactoylglutathione Lyase, EC 4.4.1.5
   Reduced glutathione + methylglyoxal => (R)-S-lactoylglutathionate(1-)  (cytosol)
   Genes: BE32_RS14705 or WP_001237796.1
   Rhea 19072; KEGG R02530; MetaNetX MNXR100355

3. Hydroxyacylglutathione Hydrolase, EC 3.1.2.6
   H2O + (R)-S-lactoylglutathionate(1-) => Reduced glutathione + H+ + D-lactate  (cytosol)
   Genes: (BE32_RS24210 or WP_001052715.1) or WP_000286494.1
   Rhea 25248; KEGG R01736; MetaNetX MNXR100353

4. D-Lactate dehydrogenase irreversible, EC 1.1.2.4, 1.1.2.5
   2 Ferricytochrome c + D-lactate => 2 Ferrocytochrome C + 2 H+ + Pyruvate  (cytosol)
   Genes: BE32_RS16530 or WP_000097342.1 or BE32_RS11965
   MetaNetX MNXR68632

5. 2-aceto-2-hydroxybutanoate synthase, EC 2.2.1.6
   2-Oxobutanoate + H+ + Pyruvate => (S)-2-Aceto-2-hydroxybutanoate + CO2  (cytosol)
   Genes: WP_000168421.1 or WP_000751612.1
   MetaNetX MNXR76182

6. 4-hydroxy-2-oxohexanoate pyruvate-lyase (propanal-forming)
   Propanal + Pyruvate <=> 4-Hydroxy-2-oxohexanoate  (cytosol)
   Genes: BE32_RS23300 or WP_001013510.1

7. D-Lactate Dehydrogenase, EC 1.1.1.28
   D-lactate + NAD+ <=> H+ + NADH + Pyruvate  (cytosol)
   Genes: (BE32_RS11965 or WP_000097342.1 or BE32_RS16530) or (BE32_RS11965 or WP_000097342.1 or BE32_RS16530)
   Rhea 16372; KEGG R00704; MetaNetX MNXR101037

8. pyruvate formate lyase, EC 2.3.1.54
   CoA + Pyruvate => Acetyl-CoA + Formate  (cytosol)
   Genes: (BE32_RS07240 or BE32_RS02905) or (BE32_RS20395 or BE32_RS02900 or BE32_RS20810)
   MetaNetX MNXR4175

9. acetaldehyde dehydrogenase (acetylating), EC 1.2.1.10
   Acetaldehyde + CoA + NAD+ <=> Acetyl-CoA + H+ + NADH  (cytosol)
   Genes: WP_000044300.1 or BE32_RS10440 or BE32_RS15305
   MetaNetX MNXR353

10. Acetyl-CoA:carbon-dioxide ligase (ADP-forming), EC 6.4.1.2
   Acetyl-CoA + Carboxybiotin-carboxyl-carrier protein => Holocarboxylase (biotin covalent bound to Lys residue of apoC) + Malonyl-CoA  (cytosol)
   Genes: BE32_RS11070 and BE32_RS24350
   MetaNetX MNXR48676

11. Pyruvate-flavodoxin oxidoreductase (EC 1.2.7.-), EC 1.2.7.1
   Acetyl-CoA + CO2 + Reduced ferredoxin <=> CoA + Oxidized ferredoxin + H+ + Pyruvate  (cytosol)
   Genes: BE32_RS16540
   MetaNetX MNXR84837

12. pyruvate oxidase, EC 1.2.2.2
   H2O + Pyruvate + Ubiquinone-8 => Acetate + CO2 + Ubiquinol-8  (cytosol)
   Genes: BE32_RS20540
   MetaNetX MNXR55841

13. acetate kinase, EC 2.7.2.1
   Acetate + ATP <=> Acetyl phosphate + ADP  (cytosol)
   Genes: (WP_000095707.1 or BE32_RS11170 or BE32_RS07235) or (BE32_RS07235 or WP_001301837.1)
   MetaNetX MNXR390

14. phosphotransacetylase, EC 2.3.1.8
   Acetyl-CoA + phosphate <=> Acetyl phosphate + CoA  (cytosol)
   Genes: WP_000086716.1 or WP_000582946.1 or BE32_RS11165
   MetaNetX MNXR4502

15. Pyrophosphate:acetate phosphotransferase
   Acetate + Diphosphate => Acetyl phosphate + phosphate  (cytosol)
   Genes: WP_000038002.1 or BE32_RS23475 or WP_000855395.1 or BE32_RS22430 or WP_000661633.1
   MetaNetX MNXR8294

16. pyruvate oxidase, EC 1.2.3.3
   H+ + O2 + phosphate + Pyruvate => Acetyl phosphate + CO2 + Hydrogen peroxide  (cytosol)
   Genes: WP_000815358.1
   MetaNetX MNXR4372

17. Formate-hydrogen lyase, EC 1.2.1.2, 1.12.1.2
   Formate + H+ => CO2 + Hydrogen  (cytosol)
   MetaNetX MNXR68996

18. D-lactate dehydrogenase, EC 1.1.2.4
   D-lactate + Ubiquinone-8 => Pyruvate + Ubiquinol-8  (cytosol)
   Genes: WP_000097342.1 or BE32_RS11965 or BE32_RS16530
   MetaNetX MNXR69308

19. aldehyde dehydrogenase (aminoacetaldehyde, nad[c]), EC 1.2.1.3
   Aminoacetaldehyde + H2O + NAD+ <=> Glycine + 2 H+ + NADH  (cytosol)
   Genes: WP_001301920.1 or WP_000153502.1 or WP_000115947.1 or WP_001075665.1 or WP_000048659.1
   MetaNetX MNXR27865

20. (R)-Acetoin racemase
   (R)-Acetoin <=> (S)-Acetoin  (cytosol)
   Genes: BE32_RS06080 or WP_000816280.1

21. 2-Oxogluterate synthase, EC 1.2.4.2, 1.8.1.4, 2.3.1.61
   CO2 + NADH + Succinyl-CoA => 2-Oxoglutarate + CoA + NAD+  (cytosol)
   Genes: BE32_RS21585 or BE32_RS21580
   MetaNetX MNXR595

22. alcohol dehydrogenase (glycerol), EC 1.1.1.1
   D-Glyceraldehyde + H+ + NADH <=> Glycerol + NAD+  (cytosol)
   Genes: (BE32_RS01350 or BE32_RS23435 or BE32_RS16145 or BE32_RS15305 or BE32_RS04870) or WP_001186359.1
   MetaNetX MNXR68334

23. Alcohol Dehydrogenase (L-Lactaldehyde), EC 1.1.1.21, 1.1.1.6
   (S)-lactaldehyde + NAD+ => H+ + methylglyoxal + NADH  (cytosol)
   Genes: WP_001186359.1
   KEGG R10715; MetaNetX MNXR95715

24. Lactaldehyde Dehydrogenase, EC 1.2.1.22
   H2O + (S)-lactaldehyde + NAD+ => 2 H+ + L-lactate + NADH  (cytosol)
   Genes: BE32_RS04880 or BE32_RS16445
   Rhea 14280; KEGG R01446; MetaNetX MNXR101018

25. S lactate acetaldehyde lyase formate forming
   L-lactate => Acetaldehyde + Formate  (cytosol)
   Genes: BE32_RS00850

26. L-Lactate dehydrogenase, irreversible
   2 Ferricytochrome c + L-lactate => 2 Ferrocytochrome C + 2 H+ + Pyruvate  (cytosol)
   Genes: BE32_RS04800

27. L-Lactate dehydrogenase (ubiquinone), EC 1.1.2.3
   L-lactate + Ubiquinone-8 => Pyruvate + Ubiquinol-8  (cytosol)
   Genes: BE32_RS04800
   MetaNetX MNXR55668

28. L-Lactate dehydrogenase (menaquinone), EC 1.1.2.3
   L-lactate + Menaquinone 8 => Menaquinol 8 + Pyruvate  (cytosol)
   Genes: BE32_RS04800
   MetaNetX MNXR69304

29. Lactaldehyde reductase (glycolaldehyde)
   glycolaldehyde + H+ + NADH <=> 1,2-Ethanediol + NAD+  (cytosol)
   Genes: BE32_RS08840 or WP_000013588.1
   MetaNetX MNXR14888

30. Malic Enzyme (NADP), EC 1.1.1.40
   L-malate + NADP+ => CO2 + NADPH + Pyruvate  (cytosol)
   Genes: BE32_RS10400
   Rhea 18256; KEGG R00216; MetaNetX MNXR101443

31. Dihydroxyacetone phosphotransferase, EC 2.7.1.121
   glycerone + Phosphoenolpyruvate => Dihydroxyacetone phosphate + Pyruvate  (cytosol)
   Genes: BE32_RS15100 or BE32_RS15100 or BE32_RS15100 or BE32_RS15105 or BE32_RS15100 or BE32_RS15110
   MetaNetX MNXR1539

32. Methylglyoxal Synthase, EC 4.2.3.3
   Dihydroxyacetone phosphate => methylglyoxal + phosphate  (cytosol)
   Genes: WP_000424181.1 or BE32_RS20100
   Rhea 17940; KEGG R01016; MetaNetX MNXR101551

33. phosphoenolpyruvate carboxylase, EC 4.1.1.31
   CO2 + H2O + Phosphoenolpyruvate => H+ + Oxaloacetate + phosphate  (cytosol)
   Genes: WP_001005582.1 or BE32_RS02880

34. Pyrophosphate:oxaloacetate carboxy-lyase (transphosphorylating)
   Oxaloacetate + Diphosphate => CO2 + Phosphoenolpyruvate + phosphate  (cytosol)
   Genes: BE32_RS08210 or WP_000122080.1
   MetaNetX MNXR6073

Genes: WP_000286494.1, WP_001301920.1, WP_000153502.1, WP_000115947.1, WP_001075665.1, WP_000048659.1, WP_000044300.1, BE32_RS10440, BE32_RS15305, BE32_RS11070, BE32_RS24350, WP_000168421.1, WP_000751612.1, WP_000095707.1, BE32_RS11170, BE32_RS07235, WP_001301837.1, BE32_RS06080, WP_000816280.1, BE32_RS21585, BE32_RS21580, BE32_RS01350, BE32_RS23435, BE32_RS16145, BE32_RS04870, WP_001186359.1, BE32_RS15100, BE32_RS15105, BE32_RS15110, BE32_RS16530, WP_000097342.1, BE32_RS11965, BE32_RS24210, WP_001052715.1, BE32_RS23300, WP_001013510.1, BE32_RS00850, BE32_RS04880, BE32_RS16445, BE32_RS08840, WP_000013588.1, BE32_RS14705, WP_001237796.1, BE32_RS04800, BE32_RS10400, WP_000424181.1, BE32_RS20100, BE32_RS07240, BE32_RS02905, BE32_RS20395, BE32_RS02900, BE32_RS20810, BE32_RS16540, BE32_RS20540, WP_001005582.1, BE32_RS02880, WP_000038002.1, BE32_RS23475, WP_000855395.1, BE32_RS22430, WP_000661633.1, BE32_RS08210, WP_000122080.1, WP_000086716.1, WP_000582946.1, BE32_RS11165, WP_000815358.1